# Nicotinate and nicotinamide metabolism - Nostoc sp. UHCC 0302
KEGG pathway nosz00760
Organism: Nostoc sp. UHCC 0302 (Prokaryotes > Bacteria > Cyanobacteriota > Nostoc)
Genes are placed on KEGG's reference pathway by orthology. The organism may not use every step.
Only part of this genome's gene assignments is listed here.
Class: Metabolism > Metabolism of cofactors and vitamins

## Reactions
Iminoaspartate => Quinolinate. Quinolinate + 2 H2O + Orthophosphate <=> Iminoaspartate + Glycerone phosphate (R04292, EC 2.5.1.72). Catalysed by quinolinate synthase: nadA (WKK05_31980).
Quinolinate => Nicotinate D-ribonucleotide. Nicotinate D-ribonucleotide + Diphosphate + CO2 <=> Quinolinate + 5-Phospho-alpha-D-ribose 1-diphosphate (R03348, EC 2.4.2.19). Catalysed by nicotinate-nucleotide pyrophosphorylase (carboxylating): nadC (WKK05_22735).
Nicotinate D-ribonucleotide => Nicotinate D-ribonucleoside. Nicotinate D-ribonucleotide + H2O <=> Nicotinate D-ribonucleoside + Orthophosphate (R03346, EC 3.1.3.5). Catalysed by 5'/3'-nucleotidase: surE (WKK05_15890), surE (WKK05_32535).
Nicotinamide D-ribonucleotide => Nicotinamide-beta-riboside. Nicotinamide D-ribonucleotide + H2O <=> Nicotinamide-beta-riboside + Orthophosphate (R02323, EC 3.1.3.5). Catalysed by 5'/3'-nucleotidase: surE.
